Water-water cycle in an organism or community that the file does not name (part 79 of 206)
Subsystem of Model Exported from COBRA Toolbox (emilpaulitz/PCM), a genome-scale metabolic model of an organism or community that the file does not name. It holds 4779 reactions and 70 genes.

1829. photosystem II, EC 1.10.3.9
   2 H2O, water [chloroplast] + 4 H+, proton [chloroplast] + 4 Photon [chloroplast] + 2 Plastoquinone-9 [chloroplast] + 0.00847227 prot_G00024 [chloroplast] + 0.00585607 prot_G00137 [chloroplast] + 0.00852701 prot_G00232 [chloroplast] + 0.0043989 prot_G00284 [chloroplast] + 0.00411388 prot_G00503 [chloroplast] + 0.00354605 prot_G00579 [chloroplast] + 0.0105973 prot_G00800 [chloroplast] + 0.00334461 prot_G00816 [chloroplast] + 0.00721216 prot_G01079 [chloroplast] + 0.0106965 prot_G01588 [chloroplast] + 0.0266649 prot_G01619 [chloroplast] + 0.0170967 prot_G01673 [chloroplast] + 0.0033811 prot_G01684 [chloroplast] + 0.0144323 prot_P56761 [chloroplast] + 0.00342562 prot_P56779 [chloroplast] + 0.00150243 prot_P56781 [chloroplast] + 0.0025454 prot_P56782 [chloroplast] + 0.00239724 prot_P56790 [chloroplast] + 0.00163125 prot_P60129 [chloroplast] + 0.00139477 prot_P61839 [chloroplast] + 0.00161446 prot_P62095 [chloroplast] + 0.00152104 prot_P62100 [chloroplast] + 0.00138054 prot_P62109 [chloroplast] + 0.00172321 prot_P62113 [chloroplast] => O2, oxygen [chloroplast] + 4 H+, proton [thylakoidLumen] + 2 Plastoquinol-9 [chloroplast]
   Genes: ATTanz_1_CG10360 and ATTanz_1_CG10500 and ATTanz_1_CG11250 and ATTanz_1_CG11570 and ATTanz_1_1G15490 and ATTanz_1_1G42390 and ATTanz_1_1G59910 and ATTanz_1_1G70640 and ATTanz_1_2G14190 and ATTanz_1_2G29960 and ATTanz_1_3G30260 and ATTanz_1_3G46540 and ATTanz_1_4G28350 and AtCg00070 and AtCg00080 and AtCg00220 and AtCg00270 and AtCg00300 and AtCg00550 and AtCg00560 and AtCg00570 and AtCg00580 and AtCg00690 and AtCg00700

1830. photosystem II, EC 1.10.3.9
   2 H2O, water [chloroplast] + 4 H+, proton [chloroplast] + 4 Photon [chloroplast] + 2 Plastoquinone-9 [chloroplast] + 0.00847227 prot_G00024 [chloroplast] + 0.00585607 prot_G00137 [chloroplast] + 0.00852701 prot_G00232 [chloroplast] + 0.0043989 prot_G00284 [chloroplast] + 0.00411388 prot_G00503 [chloroplast] + 0.00354605 prot_G00579 [chloroplast] + 0.0105973 prot_G00800 [chloroplast] + 0.00334461 prot_G00816 [chloroplast] + 0.00721216 prot_G01079 [chloroplast] + 0.0106965 prot_G01588 [chloroplast] + 0.0033811 prot_G01684 [chloroplast] + 0.0266649 prot_G01696 [chloroplast] + 0.0170967 prot_G01717 [chloroplast] + 0.0144323 prot_P56761 [chloroplast] + 0.00342562 prot_P56779 [chloroplast] + 0.00150243 prot_P56781 [chloroplast] + 0.0025454 prot_P56782 [chloroplast] + 0.00239724 prot_P56790 [chloroplast] + 0.00163125 prot_P60129 [chloroplast] + 0.00139477 prot_P61839 [chloroplast] + 0.00161446 prot_P62095 [chloroplast] + 0.00152104 prot_P62100 [chloroplast] + 0.00138054 prot_P62109 [chloroplast] + 0.00172321 prot_P62113 [chloroplast] => O2, oxygen [chloroplast] + 4 H+, proton [thylakoidLumen] + 2 Plastoquinol-9 [chloroplast]
   Genes: ATTanz_1_CG10360 and ATTanz_1_CG10590 and ATTanz_1_CG11150 and ATTanz_1_CG11570 and ATTanz_1_1G15490 and ATTanz_1_1G42390 and ATTanz_1_1G59910 and ATTanz_1_1G70640 and ATTanz_1_2G14190 and ATTanz_1_2G29960 and ATTanz_1_3G30260 and ATTanz_1_3G46540 and ATTanz_1_4G28350 and AtCg00070 and AtCg00080 and AtCg00220 and AtCg00270 and AtCg00300 and AtCg00550 and AtCg00560 and AtCg00570 and AtCg00580 and AtCg00690 and AtCg00700

1831. photosystem II, EC 1.10.3.9
   2 H2O, water [chloroplast] + 4 H+, proton [chloroplast] + 4 Photon [chloroplast] + 2 Plastoquinone-9 [chloroplast] + 0.00847227 prot_G00024 [chloroplast] + 0.00585607 prot_G00137 [chloroplast] + 0.00852701 prot_G00232 [chloroplast] + 0.0043989 prot_G00284 [chloroplast] + 0.00411388 prot_G00503 [chloroplast] + 0.00354605 prot_G00579 [chloroplast] + 0.0105973 prot_G00800 [chloroplast] + 0.00334461 prot_G00816 [chloroplast] + 0.00721216 prot_G01079 [chloroplast] + 0.0106965 prot_G01588 [chloroplast] + 0.0266649 prot_G01619 [chloroplast] + 0.0170967 prot_G01731 [chloroplast] + 0.0033811 prot_G01765 [chloroplast] + 0.0144323 prot_P56761 [chloroplast] + 0.00342562 prot_P56779 [chloroplast] + 0.00150243 prot_P56781 [chloroplast] + 0.0025454 prot_P56782 [chloroplast] + 0.00239724 prot_P56790 [chloroplast] + 0.00163125 prot_P60129 [chloroplast] + 0.00139477 prot_P61839 [chloroplast] + 0.00161446 prot_P62095 [chloroplast] + 0.00152104 prot_P62100 [chloroplast] + 0.00138054 prot_P62109 [chloroplast] + 0.00172321 prot_P62113 [chloroplast] => O2, oxygen [chloroplast] + 4 H+, proton [thylakoidLumen] + 2 Plastoquinol-9 [chloroplast]
   Genes: ATTanz_1_CG10360 and ATTanz_1_CG10500 and ATTanz_1_CG11360 and ATTanz_1_CG11450 and ATTanz_1_1G15490 and ATTanz_1_1G42390 and ATTanz_1_1G59910 and ATTanz_1_1G70640 and ATTanz_1_2G14190 and ATTanz_1_2G29960 and ATTanz_1_3G30260 and ATTanz_1_3G46540 and ATTanz_1_4G28350 and AtCg00070 and AtCg00080 and AtCg00220 and AtCg00270 and AtCg00300 and AtCg00550 and AtCg00560 and AtCg00570 and AtCg00580 and AtCg00690 and AtCg00700

1832. photosystem II, EC 1.10.3.9
   2 H2O, water [chloroplast] + 4 H+, proton [chloroplast] + 4 Photon [chloroplast] + 2 Plastoquinone-9 [chloroplast] + 0.00847227 prot_G00024 [chloroplast] + 0.00585607 prot_G00137 [chloroplast] + 0.00852701 prot_G00232 [chloroplast] + 0.0043989 prot_G00284 [chloroplast] + 0.00411388 prot_G00503 [chloroplast] + 0.00354605 prot_G00579 [chloroplast] + 0.0105973 prot_G00800 [chloroplast] + 0.00334461 prot_G00816 [chloroplast] + 0.00721216 prot_G01079 [chloroplast] + 0.0106965 prot_G01588 [chloroplast] + 0.0266649 prot_G01619 [chloroplast] + 0.0033811 prot_G01722 [chloroplast] + 0.0167511 prot_G01767 [chloroplast] + 0.0144323 prot_P56761 [chloroplast] + 0.00342562 prot_P56779 [chloroplast] + 0.00150243 prot_P56781 [chloroplast] + 0.0025454 prot_P56782 [chloroplast] + 0.00239724 prot_P56790 [chloroplast] + 0.00163125 prot_P60129 [chloroplast] + 0.00139477 prot_P61839 [chloroplast] + 0.00161446 prot_P62095 [chloroplast] + 0.00152104 prot_P62100 [chloroplast] + 0.00138054 prot_P62109 [chloroplast] + 0.00172321 prot_P62113 [chloroplast] => O2, oxygen [chloroplast] + 4 H+, proton [thylakoidLumen] + 2 Plastoquinol-9 [chloroplast]
   Genes: ATTanz_1_CG10360 and ATTanz_1_CG10500 and ATTanz_1_CG11350 and ATTanz_1_CG11460 and ATTanz_1_1G15490 and ATTanz_1_1G42390 and ATTanz_1_1G59910 and ATTanz_1_1G70640 and ATTanz_1_2G14190 and ATTanz_1_2G29960 and ATTanz_1_3G30260 and ATTanz_1_3G46540 and ATTanz_1_4G28350 and AtCg00070 and AtCg00080 and AtCg00220 and AtCg00270 and AtCg00300 and AtCg00550 and AtCg00560 and AtCg00570 and AtCg00580 and AtCg00690 and AtCg00700

1833. photosystem II, EC 1.10.3.9
   2 H2O, water [chloroplast] + 4 H+, proton [chloroplast] + 4 Photon [chloroplast] + 2 Plastoquinone-9 [chloroplast] + 0.00847227 prot_G00024 [chloroplast] + 0.00585607 prot_G00137 [chloroplast] + 0.00852701 prot_G00232 [chloroplast] + 0.0043989 prot_G00284 [chloroplast] + 0.00411388 prot_G00503 [chloroplast] + 0.00354605 prot_G00579 [chloroplast] + 0.0105973 prot_G00800 [chloroplast] + 0.00334461 prot_G00816 [chloroplast] + 0.00721216 prot_G01079 [chloroplast] + 0.0118793 prot_G01575 [chloroplast] + 0.0033811 prot_G01684 [chloroplast] + 0.0266649 prot_G01698 [chloroplast] + 0.0170967 prot_G01731 [chloroplast] + 0.0144323 prot_P56761 [chloroplast] + 0.00342562 prot_P56779 [chloroplast] + 0.00150243 prot_P56781 [chloroplast] + 0.0025454 prot_P56782 [chloroplast] + 0.00239724 prot_P56790 [chloroplast] + 0.00163125 prot_P60129 [chloroplast] + 0.00139477 prot_P61839 [chloroplast] + 0.00161446 prot_P62095 [chloroplast] + 0.00152104 prot_P62100 [chloroplast] + 0.00138054 prot_P62109 [chloroplast] + 0.00172321 prot_P62113 [chloroplast] => O2, oxygen [chloroplast] + 4 H+, proton [thylakoidLumen] + 2 Plastoquinol-9 [chloroplast]
   Genes: ATTanz_1_CG10110 and ATTanz_1_CG10540 and ATTanz_1_CG11450 and ATTanz_1_CG11570 and ATTanz_1_1G15490 and ATTanz_1_1G42390 and ATTanz_1_1G59910 and ATTanz_1_1G70640 and ATTanz_1_2G14190 and ATTanz_1_2G29960 and ATTanz_1_3G30260 and ATTanz_1_3G46540 and ATTanz_1_4G28350 and AtCg00070 and AtCg00080 and AtCg00220 and AtCg00270 and AtCg00300 and AtCg00550 and AtCg00560 and AtCg00570 and AtCg00580 and AtCg00690 and AtCg00700

1834. photosystem II, EC 1.10.3.9
   2 H2O, water [chloroplast] + 4 H+, proton [chloroplast] + 4 Photon [chloroplast] + 2 Plastoquinone-9 [chloroplast] + 0.00847227 prot_G00024 [chloroplast] + 0.00585607 prot_G00137 [chloroplast] + 0.00852701 prot_G00232 [chloroplast] + 0.0043989 prot_G00284 [chloroplast] + 0.00411388 prot_G00503 [chloroplast] + 0.00354605 prot_G00579 [chloroplast] + 0.00334461 prot_G00816 [chloroplast] + 0.00721216 prot_G01079 [chloroplast] + 0.0106338 prot_G01365 [chloroplast] + 0.0118793 prot_G01589 [chloroplast] + 0.0266649 prot_G01619 [chloroplast] + 0.0170967 prot_G01731 [chloroplast] + 0.0033811 prot_G01765 [chloroplast] + 0.0144323 prot_P56761 [chloroplast] + 0.00342562 prot_P56779 [chloroplast] + 0.00150243 prot_P56781 [chloroplast] + 0.0025454 prot_P56782 [chloroplast] + 0.00239724 prot_P56790 [chloroplast] + 0.00163125 prot_P60129 [chloroplast] + 0.00139477 prot_P61839 [chloroplast] + 0.00161446 prot_P62095 [chloroplast] + 0.00152104 prot_P62100 [chloroplast] + 0.00138054 prot_P62109 [chloroplast] + 0.00172321 prot_P62113 [chloroplast] => O2, oxygen [chloroplast] + 4 H+, proton [thylakoidLumen] + 2 Plastoquinol-9 [chloroplast]
   Genes: ATTanz_1_CG10300 and ATTanz_1_CG10500 and ATTanz_1_CG11360 and ATTanz_1_CG11450 and ATTanz_1_1G15490 and ATTanz_1_1G42390 and ATTanz_1_1G59910 and ATTanz_1_1G70640 and ATTanz_1_2G14190 and ATTanz_1_2G29960 and ATTanz_1_3G30260 and ATTanz_1_4G28350 and ATTanz_1_5G66040 and AtCg00070 and AtCg00080 and AtCg00220 and AtCg00270 and AtCg00300 and AtCg00550 and AtCg00560 and AtCg00570 and AtCg00580 and AtCg00690 and AtCg00700

1835. photosystem II, EC 1.10.3.9
   2 H2O, water [chloroplast] + 4 H+, proton [chloroplast] + 4 Photon [chloroplast] + 2 Plastoquinone-9 [chloroplast] + 0.00847227 prot_G00024 [chloroplast] + 0.00585607 prot_G00137 [chloroplast] + 0.00852701 prot_G00232 [chloroplast] + 0.0043989 prot_G00284 [chloroplast] + 0.00411388 prot_G00503 [chloroplast] + 0.00354605 prot_G00579 [chloroplast] + 0.0105973 prot_G00800 [chloroplast] + 0.00334461 prot_G00816 [chloroplast] + 0.00721216 prot_G01079 [chloroplast] + 0.0106965 prot_G01588 [chloroplast] + 0.0266649 prot_G01696 [chloroplast] + 0.0033811 prot_G01765 [chloroplast] + 0.0167511 prot_G01767 [chloroplast] + 0.0144323 prot_P56761 [chloroplast] + 0.00342562 prot_P56779 [chloroplast] + 0.00150243 prot_P56781 [chloroplast] + 0.0025454 prot_P56782 [chloroplast] + 0.00239724 prot_P56790 [chloroplast] + 0.00163125 prot_P60129 [chloroplast] + 0.00139477 prot_P61839 [chloroplast] + 0.00161446 prot_P62095 [chloroplast] + 0.00152104 prot_P62100 [chloroplast] + 0.00138054 prot_P62109 [chloroplast] + 0.00172321 prot_P62113 [chloroplast] => O2, oxygen [chloroplast] + 4 H+, proton [thylakoidLumen] + 2 Plastoquinol-9 [chloroplast]
   Genes: ATTanz_1_CG10360 and ATTanz_1_CG10590 and ATTanz_1_CG11350 and ATTanz_1_CG11360 and ATTanz_1_1G15490 and ATTanz_1_1G42390 and ATTanz_1_1G59910 and ATTanz_1_1G70640 and ATTanz_1_2G14190 and ATTanz_1_2G29960 and ATTanz_1_3G30260 and ATTanz_1_3G46540 and ATTanz_1_4G28350 and AtCg00070 and AtCg00080 and AtCg00220 and AtCg00270 and AtCg00300 and AtCg00550 and AtCg00560 and AtCg00570 and AtCg00580 and AtCg00690 and AtCg00700

1836. photosystem II, EC 1.10.3.9
   2 H2O, water [chloroplast] + 4 H+, proton [chloroplast] + 4 Photon [chloroplast] + 2 Plastoquinone-9 [chloroplast] + 0.00847227 prot_G00024 [chloroplast] + 0.00585607 prot_G00137 [chloroplast] + 0.00852701 prot_G00232 [chloroplast] + 0.0043989 prot_G00284 [chloroplast] + 0.00411388 prot_G00503 [chloroplast] + 0.00354605 prot_G00579 [chloroplast] + 0.0105973 prot_G00800 [chloroplast] + 0.00334461 prot_G00816 [chloroplast] + 0.00721216 prot_G01079 [chloroplast] + 0.0106965 prot_G01588 [chloroplast] + 0.0033811 prot_G01664 [chloroplast] + 0.0266649 prot_G01696 [chloroplast] + 0.0170967 prot_G01731 [chloroplast] + 0.0144323 prot_P56761 [chloroplast] + 0.00342562 prot_P56779 [chloroplast] + 0.00150243 prot_P56781 [chloroplast] + 0.0025454 prot_P56782 [chloroplast] + 0.00239724 prot_P56790 [chloroplast] + 0.00163125 prot_P60129 [chloroplast] + 0.00139477 prot_P61839 [chloroplast] + 0.00161446 prot_P62095 [chloroplast] + 0.00152104 prot_P62100 [chloroplast] + 0.00138054 prot_P62109 [chloroplast] + 0.00172321 prot_P62113 [chloroplast] => O2, oxygen [chloroplast] + 4 H+, proton [thylakoidLumen] + 2 Plastoquinol-9 [chloroplast]
   Genes: ATTanz_1_CG10360 and ATTanz_1_CG10590 and ATTanz_1_CG11260 and ATTanz_1_CG11450 and ATTanz_1_1G15490 and ATTanz_1_1G42390 and ATTanz_1_1G59910 and ATTanz_1_1G70640 and ATTanz_1_2G14190 and ATTanz_1_2G29960 and ATTanz_1_3G30260 and ATTanz_1_3G46540 and ATTanz_1_4G28350 and AtCg00070 and AtCg00080 and AtCg00220 and AtCg00270 and AtCg00300 and AtCg00550 and AtCg00560 and AtCg00570 and AtCg00580 and AtCg00690 and AtCg00700

1837. photosystem II, EC 1.10.3.9
   2 H2O, water [chloroplast] + 4 H+, proton [chloroplast] + 4 Photon [chloroplast] + 2 Plastoquinone-9 [chloroplast] + 0.00847227 prot_G00024 [chloroplast] + 0.00585607 prot_G00137 [chloroplast] + 0.00852701 prot_G00232 [chloroplast] + 0.0043989 prot_G00284 [chloroplast] + 0.00411388 prot_G00503 [chloroplast] + 0.00354605 prot_G00579 [chloroplast] + 0.0105973 prot_G00800 [chloroplast] + 0.00334461 prot_G00816 [chloroplast] + 0.00721216 prot_G01079 [chloroplast] + 0.0106965 prot_G01588 [chloroplast] + 0.0170967 prot_G01673 [chloroplast] + 0.0266649 prot_G01696 [chloroplast] + 0.0033811 prot_G01722 [chloroplast] + 0.0144323 prot_P56761 [chloroplast] + 0.00342562 prot_P56779 [chloroplast] + 0.00150243 prot_P56781 [chloroplast] + 0.0025454 prot_P56782 [chloroplast] + 0.00239724 prot_P56790 [chloroplast] + 0.00163125 prot_P60129 [chloroplast] + 0.00139477 prot_P61839 [chloroplast] + 0.00161446 prot_P62095 [chloroplast] + 0.00152104 prot_P62100 [chloroplast] + 0.00138054 prot_P62109 [chloroplast] + 0.00172321 prot_P62113 [chloroplast] => O2, oxygen [chloroplast] + 4 H+, proton [thylakoidLumen] + 2 Plastoquinol-9 [chloroplast]
   Genes: ATTanz_1_CG10360 and ATTanz_1_CG10590 and ATTanz_1_CG11250 and ATTanz_1_CG11460 and ATTanz_1_1G15490 and ATTanz_1_1G42390 and ATTanz_1_1G59910 and ATTanz_1_1G70640 and ATTanz_1_2G14190 and ATTanz_1_2G29960 and ATTanz_1_3G30260 and ATTanz_1_3G46540 and ATTanz_1_4G28350 and AtCg00070 and AtCg00080 and AtCg00220 and AtCg00270 and AtCg00300 and AtCg00550 and AtCg00560 and AtCg00570 and AtCg00580 and AtCg00690 and AtCg00700

1838. photosystem II, EC 1.10.3.9
   2 H2O, water [chloroplast] + 4 H+, proton [chloroplast] + 4 Photon [chloroplast] + 2 Plastoquinone-9 [chloroplast] + 0.00847227 prot_G00024 [chloroplast] + 0.00585607 prot_G00137 [chloroplast] + 0.00852701 prot_G00232 [chloroplast] + 0.0043989 prot_G00284 [chloroplast] + 0.00411388 prot_G00503 [chloroplast] + 0.00354605 prot_G00579 [chloroplast] + 0.0105973 prot_G00800 [chloroplast] + 0.00334461 prot_G00816 [chloroplast] + 0.00721216 prot_G01079 [chloroplast] + 0.0118793 prot_G01589 [chloroplast] + 0.0170967 prot_G01673 [chloroplast] + 0.0033811 prot_G01684 [chloroplast] + 0.0266649 prot_G01698 [chloroplast] + 0.0144323 prot_P56761 [chloroplast] + 0.00342562 prot_P56779 [chloroplast] + 0.00150243 prot_P56781 [chloroplast] + 0.0025454 prot_P56782 [chloroplast] + 0.00239724 prot_P56790 [chloroplast] + 0.00163125 prot_P60129 [chloroplast] + 0.00139477 prot_P61839 [chloroplast] + 0.00161446 prot_P62095 [chloroplast] + 0.00152104 prot_P62100 [chloroplast] + 0.00138054 prot_P62109 [chloroplast] + 0.00172321 prot_P62113 [chloroplast] => O2, oxygen [chloroplast] + 4 H+, proton [thylakoidLumen] + 2 Plastoquinol-9 [chloroplast]
   Genes: ATTanz_1_CG10300 and ATTanz_1_CG10540 and ATTanz_1_CG11250 and ATTanz_1_CG11570 and ATTanz_1_1G15490 and ATTanz_1_1G42390 and ATTanz_1_1G59910 and ATTanz_1_1G70640 and ATTanz_1_2G14190 and ATTanz_1_2G29960 and ATTanz_1_3G30260 and ATTanz_1_3G46540 and ATTanz_1_4G28350 and AtCg00070 and AtCg00080 and AtCg00220 and AtCg00270 and AtCg00300 and AtCg00550 and AtCg00560 and AtCg00570 and AtCg00580 and AtCg00690 and AtCg00700

1839. photosystem II, EC 1.10.3.9
   2 H2O, water [chloroplast] + 4 H+, proton [chloroplast] + 4 Photon [chloroplast] + 2 Plastoquinone-9 [chloroplast] + 0.00847227 prot_G00024 [chloroplast] + 0.00585607 prot_G00137 [chloroplast] + 0.00852701 prot_G00232 [chloroplast] + 0.0043989 prot_G00284 [chloroplast] + 0.00411388 prot_G00503 [chloroplast] + 0.00354605 prot_G00579 [chloroplast] + 0.0105973 prot_G00800 [chloroplast] + 0.00334461 prot_G00816 [chloroplast] + 0.00721216 prot_G01079 [chloroplast] + 0.0118793 prot_G01589 [chloroplast] + 0.0266649 prot_G01698 [chloroplast] + 0.0170967 prot_G01731 [chloroplast] + 0.0033811 prot_G01765 [chloroplast] + 0.0144323 prot_P56761 [chloroplast] + 0.00342562 prot_P56779 [chloroplast] + 0.00150243 prot_P56781 [chloroplast] + 0.0025454 prot_P56782 [chloroplast] + 0.00239724 prot_P56790 [chloroplast] + 0.00163125 prot_P60129 [chloroplast] + 0.00139477 prot_P61839 [chloroplast] + 0.00161446 prot_P62095 [chloroplast] + 0.00152104 prot_P62100 [chloroplast] + 0.00138054 prot_P62109 [chloroplast] + 0.00172321 prot_P62113 [chloroplast] => O2, oxygen [chloroplast] + 4 H+, proton [thylakoidLumen] + 2 Plastoquinol-9 [chloroplast]
   Genes: ATTanz_1_CG10300 and ATTanz_1_CG10540 and ATTanz_1_CG11360 and ATTanz_1_CG11450 and ATTanz_1_1G15490 and ATTanz_1_1G42390 and ATTanz_1_1G59910 and ATTanz_1_1G70640 and ATTanz_1_2G14190 and ATTanz_1_2G29960 and ATTanz_1_3G30260 and ATTanz_1_3G46540 and ATTanz_1_4G28350 and AtCg00070 and AtCg00080 and AtCg00220 and AtCg00270 and AtCg00300 and AtCg00550 and AtCg00560 and AtCg00570 and AtCg00580 and AtCg00690 and AtCg00700

1840. photosystem II, EC 1.10.3.9
   2 H2O, water [chloroplast] + 4 H+, proton [chloroplast] + 4 Photon [chloroplast] + 2 Plastoquinone-9 [chloroplast] + 0.00847227 prot_G00024 [chloroplast] + 0.00585607 prot_G00137 [chloroplast] + 0.00852701 prot_G00232 [chloroplast] + 0.0043989 prot_G00284 [chloroplast] + 0.00411388 prot_G00503 [chloroplast] + 0.00354605 prot_G00579 [chloroplast] + 0.0105973 prot_G00800 [chloroplast] + 0.00334461 prot_G00816 [chloroplast] + 0.00721216 prot_G01079 [chloroplast] + 0.0118793 prot_G01589 [chloroplast] + 0.0266649 prot_G01698 [chloroplast] + 0.0033811 prot_G01722 [chloroplast] + 0.0167511 prot_G01767 [chloroplast] + 0.0144323 prot_P56761 [chloroplast] + 0.00342562 prot_P56779 [chloroplast] + 0.00150243 prot_P56781 [chloroplast] + 0.0025454 prot_P56782 [chloroplast] + 0.00239724 prot_P56790 [chloroplast] + 0.00163125 prot_P60129 [chloroplast] + 0.00139477 prot_P61839 [chloroplast] + 0.00161446 prot_P62095 [chloroplast] + 0.00152104 prot_P62100 [chloroplast] + 0.00138054 prot_P62109 [chloroplast] + 0.00172321 prot_P62113 [chloroplast] => O2, oxygen [chloroplast] + 4 H+, proton [thylakoidLumen] + 2 Plastoquinol-9 [chloroplast]
   Genes: ATTanz_1_CG10300 and ATTanz_1_CG10540 and ATTanz_1_CG11350 and ATTanz_1_CG11460 and ATTanz_1_1G15490 and ATTanz_1_1G42390 and ATTanz_1_1G59910 and ATTanz_1_1G70640 and ATTanz_1_2G14190 and ATTanz_1_2G29960 and ATTanz_1_3G30260 and ATTanz_1_3G46540 and ATTanz_1_4G28350 and AtCg00070 and AtCg00080 and AtCg00220 and AtCg00270 and AtCg00300 and AtCg00550 and AtCg00560 and AtCg00570 and AtCg00580 and AtCg00690 and AtCg00700

1841. photosystem II, EC 1.10.3.9
   2 H2O, water [chloroplast] + 4 H+, proton [chloroplast] + 4 Photon [chloroplast] + 2 Plastoquinone-9 [chloroplast] + 0.00847227 prot_G00024 [chloroplast] + 0.00585607 prot_G00137 [chloroplast] + 0.00852701 prot_G00232 [chloroplast] + 0.0043989 prot_G00284 [chloroplast] + 0.00411388 prot_G00503 [chloroplast] + 0.00354605 prot_G00579 [chloroplast] + 0.0105973 prot_G00800 [chloroplast] + 0.00334461 prot_G00816 [chloroplast] + 0.00721216 prot_G01079 [chloroplast] + 0.0118793 prot_G01589 [chloroplast] + 0.0033811 prot_G01684 [chloroplast] + 0.0167511 prot_G01767 [chloroplast] + 0.014829 prot_G01779 [chloroplast] + 0.0144323 prot_P56761 [chloroplast] + 0.00342562 prot_P56779 [chloroplast] + 0.00150243 prot_P56781 [chloroplast] + 0.0025454 prot_P56782 [chloroplast] + 0.00239724 prot_P56790 [chloroplast] + 0.00163125 prot_P60129 [chloroplast] + 0.00139477 prot_P61839 [chloroplast] + 0.00161446 prot_P62095 [chloroplast] + 0.00152104 prot_P62100 [chloroplast] + 0.00138054 prot_P62109 [chloroplast] + 0.00172321 prot_P62113 [chloroplast] => O2, oxygen [chloroplast] + 4 H+, proton [thylakoidLumen] + 2 Plastoquinol-9 [chloroplast]
   Genes: ATTanz_1_CG10300 and ATTanz_1_CG10430 and ATTanz_1_CG11350 and ATTanz_1_CG11570 and ATTanz_1_1G15490 and ATTanz_1_1G42390 and ATTanz_1_1G59910 and ATTanz_1_1G70640 and ATTanz_1_2G14190 and ATTanz_1_2G29960 and ATTanz_1_3G30260 and ATTanz_1_3G46540 and ATTanz_1_4G28350 and AtCg00070 and AtCg00080 and AtCg00220 and AtCg00270 and AtCg00300 and AtCg00550 and AtCg00560 and AtCg00570 and AtCg00580 and AtCg00690 and AtCg00700

1842. photosystem II, EC 1.10.3.9
   2 H2O, water [chloroplast] + 4 H+, proton [chloroplast] + 4 Photon [chloroplast] + 2 Plastoquinone-9 [chloroplast] + 0.00847227 prot_G00024 [chloroplast] + 0.00585607 prot_G00137 [chloroplast] + 0.00852701 prot_G00232 [chloroplast] + 0.0043989 prot_G00284 [chloroplast] + 0.00411388 prot_G00503 [chloroplast] + 0.00354605 prot_G00579 [chloroplast] + 0.0105973 prot_G00800 [chloroplast] + 0.00334461 prot_G00816 [chloroplast] + 0.00721216 prot_G01079 [chloroplast] + 0.0033811 prot_G01684 [chloroplast] + 0.0266649 prot_G01698 [chloroplast] + 0.0118793 prot_G01706 [chloroplast] + 0.0167511 prot_G01767 [chloroplast] + 0.0144323 prot_P56761 [chloroplast] + 0.00342562 prot_P56779 [chloroplast] + 0.00150243 prot_P56781 [chloroplast] + 0.0025454 prot_P56782 [chloroplast] + 0.00239724 prot_P56790 [chloroplast] + 0.00163125 prot_P60129 [chloroplast] + 0.00139477 prot_P61839 [chloroplast] + 0.00161446 prot_P62095 [chloroplast] + 0.00152104 prot_P62100 [chloroplast] + 0.00138054 prot_P62109 [chloroplast] + 0.00172321 prot_P62113 [chloroplast] => O2, oxygen [chloroplast] + 4 H+, proton [thylakoidLumen] + 2 Plastoquinol-9 [chloroplast]
   Genes: ATTanz_1_CG10190 and ATTanz_1_CG10540 and ATTanz_1_CG11350 and ATTanz_1_CG11570 and ATTanz_1_1G15490 and ATTanz_1_1G42390 and ATTanz_1_1G59910 and ATTanz_1_1G70640 and ATTanz_1_2G14190 and ATTanz_1_2G29960 and ATTanz_1_3G30260 and ATTanz_1_3G46540 and ATTanz_1_4G28350 and AtCg00070 and AtCg00080 and AtCg00220 and AtCg00270 and AtCg00300 and AtCg00550 and AtCg00560 and AtCg00570 and AtCg00580 and AtCg00690 and AtCg00700

1843. photosystem II, EC 1.10.3.9
   2 H2O, water [chloroplast] + 4 H+, proton [chloroplast] + 4 Photon [chloroplast] + 2 Plastoquinone-9 [chloroplast] + 0.00847227 prot_G00024 [chloroplast] + 0.00585607 prot_G00137 [chloroplast] + 0.00852701 prot_G00232 [chloroplast] + 0.0043989 prot_G00284 [chloroplast] + 0.00411388 prot_G00503 [chloroplast] + 0.00354605 prot_G00579 [chloroplast] + 0.0105973 prot_G00800 [chloroplast] + 0.00334461 prot_G00816 [chloroplast] + 0.00721216 prot_G01079 [chloroplast] + 0.0033811 prot_G01684 [chloroplast] + 0.0266649 prot_G01696 [chloroplast] + 0.0118793 prot_G01726 [chloroplast] + 0.0170967 prot_G01731 [chloroplast] + 0.0144323 prot_P56761 [chloroplast] + 0.00342562 prot_P56779 [chloroplast] + 0.00150243 prot_P56781 [chloroplast] + 0.0025454 prot_P56782 [chloroplast] + 0.00239724 prot_P56790 [chloroplast] + 0.00163125 prot_P60129 [chloroplast] + 0.00139477 prot_P61839 [chloroplast] + 0.00161446 prot_P62095 [chloroplast] + 0.00152104 prot_P62100 [chloroplast] + 0.00138054 prot_P62109 [chloroplast] + 0.00172321 prot_P62113 [chloroplast] => O2, oxygen [chloroplast] + 4 H+, proton [thylakoidLumen] + 2 Plastoquinol-9 [chloroplast]
   Genes: ATTanz_1_CG10040 and ATTanz_1_CG10590 and ATTanz_1_CG11450 and ATTanz_1_CG11570 and ATTanz_1_1G15490 and ATTanz_1_1G42390 and ATTanz_1_1G59910 and ATTanz_1_1G70640 and ATTanz_1_2G14190 and ATTanz_1_2G29960 and ATTanz_1_3G30260 and ATTanz_1_3G46540 and ATTanz_1_4G28350 and AtCg00070 and AtCg00080 and AtCg00220 and AtCg00270 and AtCg00300 and AtCg00550 and AtCg00560 and AtCg00570 and AtCg00580 and AtCg00690 and AtCg00700

1844. photosystem II, EC 1.10.3.9
   2 H2O, water [chloroplast] + 4 H+, proton [chloroplast] + 4 Photon [chloroplast] + 2 Plastoquinone-9 [chloroplast] + 0.00847227 prot_G00024 [chloroplast] + 0.00585607 prot_G00137 [chloroplast] + 0.00852701 prot_G00232 [chloroplast] + 0.0043989 prot_G00284 [chloroplast] + 0.00411388 prot_G00503 [chloroplast] + 0.00354605 prot_G00579 [chloroplast] + 0.0105973 prot_G00800 [chloroplast] + 0.00334461 prot_G00816 [chloroplast] + 0.00721216 prot_G01079 [chloroplast] + 0.0118793 prot_G01589 [chloroplast] + 0.0033811 prot_G01722 [chloroplast] + 0.0170967 prot_G01731 [chloroplast] + 0.014829 prot_G01779 [chloroplast] + 0.0144323 prot_P56761 [chloroplast] + 0.00342562 prot_P56779 [chloroplast] + 0.00150243 prot_P56781 [chloroplast] + 0.0025454 prot_P56782 [chloroplast] + 0.00239724 prot_P56790 [chloroplast] + 0.00163125 prot_P60129 [chloroplast] + 0.00139477 prot_P61839 [chloroplast] + 0.00161446 prot_P62095 [chloroplast] + 0.00152104 prot_P62100 [chloroplast] + 0.00138054 prot_P62109 [chloroplast] + 0.00172321 prot_P62113 [chloroplast] => O2, oxygen [chloroplast] + 4 H+, proton [thylakoidLumen] + 2 Plastoquinol-9 [chloroplast]
   Genes: ATTanz_1_CG10300 and ATTanz_1_CG10430 and ATTanz_1_CG11450 and ATTanz_1_CG11460 and ATTanz_1_1G15490 and ATTanz_1_1G42390 and ATTanz_1_1G59910 and ATTanz_1_1G70640 and ATTanz_1_2G14190 and ATTanz_1_2G29960 and ATTanz_1_3G30260 and ATTanz_1_3G46540 and ATTanz_1_4G28350 and AtCg00070 and AtCg00080 and AtCg00220 and AtCg00270 and AtCg00300 and AtCg00550 and AtCg00560 and AtCg00570 and AtCg00580 and AtCg00690 and AtCg00700

1845. photosystem II, EC 1.10.3.9
   2 H2O, water [chloroplast] + 4 H+, proton [chloroplast] + 4 Photon [chloroplast] + 2 Plastoquinone-9 [chloroplast] + 0.00847227 prot_G00024 [chloroplast] + 0.00585607 prot_G00137 [chloroplast] + 0.00852701 prot_G00232 [chloroplast] + 0.0043989 prot_G00284 [chloroplast] + 0.00411388 prot_G00503 [chloroplast] + 0.00354605 prot_G00579 [chloroplast] + 0.00334461 prot_G00816 [chloroplast] + 0.00721216 prot_G01079 [chloroplast] + 0.0106338 prot_G01365 [chloroplast] + 0.0266649 prot_G01698 [chloroplast] + 0.0118793 prot_G01761 [chloroplast] + 0.0033811 prot_G01765 [chloroplast] + 0.0167511 prot_G01767 [chloroplast] + 0.0144323 prot_P56761 [chloroplast] + 0.00342562 prot_P56779 [chloroplast] + 0.00150243 prot_P56781 [chloroplast] + 0.0025454 prot_P56782 [chloroplast] + 0.00239724 prot_P56790 [chloroplast] + 0.00163125 prot_P60129 [chloroplast] + 0.00139477 prot_P61839 [chloroplast] + 0.00161446 prot_P62095 [chloroplast] + 0.00152104 prot_P62100 [chloroplast] + 0.00138054 prot_P62109 [chloroplast] + 0.00172321 prot_P62113 [chloroplast] => O2, oxygen [chloroplast] + 4 H+, proton [thylakoidLumen] + 2 Plastoquinol-9 [chloroplast]
   Genes: ATTanz_1_CG10540 and ATTanz_1_CG11350 and ATTanz_1_CG11360 and ATTanz_1_CG12230 and ATTanz_1_1G15490 and ATTanz_1_1G42390 and ATTanz_1_1G59910 and ATTanz_1_1G70640 and ATTanz_1_2G14190 and ATTanz_1_2G29960 and ATTanz_1_3G30260 and ATTanz_1_4G28350 and ATTanz_1_5G66040 and AtCg00070 and AtCg00080 and AtCg00220 and AtCg00270 and AtCg00300 and AtCg00550 and AtCg00560 and AtCg00570 and AtCg00580 and AtCg00690 and AtCg00700

1846. photosystem II, EC 1.10.3.9
   2 H2O, water [chloroplast] + 4 H+, proton [chloroplast] + 4 Photon [chloroplast] + 2 Plastoquinone-9 [chloroplast] + 0.00847227 prot_G00024 [chloroplast] + 0.00585607 prot_G00137 [chloroplast] + 0.00852701 prot_G00232 [chloroplast] + 0.0043989 prot_G00284 [chloroplast] + 0.00411388 prot_G00503 [chloroplast] + 0.00354605 prot_G00579 [chloroplast] + 0.00334461 prot_G00816 [chloroplast] + 0.00721216 prot_G01079 [chloroplast] + 0.0106338 prot_G01365 [chloroplast] + 0.0118793 prot_G01589 [chloroplast] + 0.0266649 prot_G01619 [chloroplast] + 0.0033811 prot_G01722 [chloroplast] + 0.0167511 prot_G01767 [chloroplast] + 0.0144323 prot_P56761 [chloroplast] + 0.00342562 prot_P56779 [chloroplast] + 0.00150243 prot_P56781 [chloroplast] + 0.0025454 prot_P56782 [chloroplast] + 0.00239724 prot_P56790 [chloroplast] + 0.00163125 prot_P60129 [chloroplast] + 0.00139477 prot_P61839 [chloroplast] + 0.00161446 prot_P62095 [chloroplast] + 0.00152104 prot_P62100 [chloroplast] + 0.00138054 prot_P62109 [chloroplast] + 0.00172321 prot_P62113 [chloroplast] => O2, oxygen [chloroplast] + 4 H+, proton [thylakoidLumen] + 2 Plastoquinol-9 [chloroplast]
   Genes: ATTanz_1_CG10300 and ATTanz_1_CG10500 and ATTanz_1_CG11350 and ATTanz_1_CG11460 and ATTanz_1_1G15490 and ATTanz_1_1G42390 and ATTanz_1_1G59910 and ATTanz_1_1G70640 and ATTanz_1_2G14190 and ATTanz_1_2G29960 and ATTanz_1_3G30260 and ATTanz_1_4G28350 and ATTanz_1_5G66040 and AtCg00070 and AtCg00080 and AtCg00220 and AtCg00270 and AtCg00300 and AtCg00550 and AtCg00560 and AtCg00570 and AtCg00580 and AtCg00690 and AtCg00700

1847. photosystem II, EC 1.10.3.9
   2 H2O, water [chloroplast] + 4 H+, proton [chloroplast] + 4 Photon [chloroplast] + 2 Plastoquinone-9 [chloroplast] + 0.00847227 prot_G00024 [chloroplast] + 0.00585607 prot_G00137 [chloroplast] + 0.00852701 prot_G00232 [chloroplast] + 0.0043989 prot_G00284 [chloroplast] + 0.00411388 prot_G00503 [chloroplast] + 0.00354605 prot_G00579 [chloroplast] + 0.0105973 prot_G00800 [chloroplast] + 0.00334461 prot_G00816 [chloroplast] + 0.00721216 prot_G01079 [chloroplast] + 0.0266649 prot_G01698 [chloroplast] + 0.0118793 prot_G01706 [chloroplast] + 0.0033811 prot_G01722 [chloroplast] + 0.0170967 prot_G01731 [chloroplast] + 0.0144323 prot_P56761 [chloroplast] + 0.00342562 prot_P56779 [chloroplast] + 0.00150243 prot_P56781 [chloroplast] + 0.0025454 prot_P56782 [chloroplast] + 0.00239724 prot_P56790 [chloroplast] + 0.00163125 prot_P60129 [chloroplast] + 0.00139477 prot_P61839 [chloroplast] + 0.00161446 prot_P62095 [chloroplast] + 0.00152104 prot_P62100 [chloroplast] + 0.00138054 prot_P62109 [chloroplast] + 0.00172321 prot_P62113 [chloroplast] => O2, oxygen [chloroplast] + 4 H+, proton [thylakoidLumen] + 2 Plastoquinol-9 [chloroplast]
   Genes: ATTanz_1_CG10190 and ATTanz_1_CG10540 and ATTanz_1_CG11450 and ATTanz_1_CG11460 and ATTanz_1_1G15490 and ATTanz_1_1G42390 and ATTanz_1_1G59910 and ATTanz_1_1G70640 and ATTanz_1_2G14190 and ATTanz_1_2G29960 and ATTanz_1_3G30260 and ATTanz_1_3G46540 and ATTanz_1_4G28350 and AtCg00070 and AtCg00080 and AtCg00220 and AtCg00270 and AtCg00300 and AtCg00550 and AtCg00560 and AtCg00570 and AtCg00580 and AtCg00690 and AtCg00700

1848. photosystem II, EC 1.10.3.9
   2 H2O, water [chloroplast] + 4 H+, proton [chloroplast] + 4 Photon [chloroplast] + 2 Plastoquinone-9 [chloroplast] + 0.00847227 prot_G00024 [chloroplast] + 0.00585607 prot_G00137 [chloroplast] + 0.00852701 prot_G00232 [chloroplast] + 0.0043989 prot_G00284 [chloroplast] + 0.00411388 prot_G00503 [chloroplast] + 0.00354605 prot_G00579 [chloroplast] + 0.0105973 prot_G00800 [chloroplast] + 0.00334461 prot_G00816 [chloroplast] + 0.00721216 prot_G01079 [chloroplast] + 0.0033811 prot_G01684 [chloroplast] + 0.0118793 prot_G01706 [chloroplast] + 0.0170967 prot_G01731 [chloroplast] + 0.014829 prot_G01779 [chloroplast] + 0.0144323 prot_P56761 [chloroplast] + 0.00342562 prot_P56779 [chloroplast] + 0.00150243 prot_P56781 [chloroplast] + 0.0025454 prot_P56782 [chloroplast] + 0.00239724 prot_P56790 [chloroplast] + 0.00163125 prot_P60129 [chloroplast] + 0.00139477 prot_P61839 [chloroplast] + 0.00161446 prot_P62095 [chloroplast] + 0.00152104 prot_P62100 [chloroplast] + 0.00138054 prot_P62109 [chloroplast] + 0.00172321 prot_P62113 [chloroplast] => O2, oxygen [chloroplast] + 4 H+, proton [thylakoidLumen] + 2 Plastoquinol-9 [chloroplast]
   Genes: ATTanz_1_CG10190 and ATTanz_1_CG10430 and ATTanz_1_CG11450 and ATTanz_1_CG11570 and ATTanz_1_1G15490 and ATTanz_1_1G42390 and ATTanz_1_1G59910 and ATTanz_1_1G70640 and ATTanz_1_2G14190 and ATTanz_1_2G29960 and ATTanz_1_3G30260 and ATTanz_1_3G46540 and ATTanz_1_4G28350 and AtCg00070 and AtCg00080 and AtCg00220 and AtCg00270 and AtCg00300 and AtCg00550 and AtCg00560 and AtCg00570 and AtCg00580 and AtCg00690 and AtCg00700

1849. photosystem II, EC 1.10.3.9
   2 H2O, water [chloroplast] + 4 H+, proton [chloroplast] + 4 Photon [chloroplast] + 2 Plastoquinone-9 [chloroplast] + 0.00847227 prot_G00024 [chloroplast] + 0.00585607 prot_G00137 [chloroplast] + 0.00852701 prot_G00232 [chloroplast] + 0.0043989 prot_G00284 [chloroplast] + 0.00411388 prot_G00503 [chloroplast] + 0.00354605 prot_G00579 [chloroplast] + 0.0105973 prot_G00800 [chloroplast] + 0.00334461 prot_G00816 [chloroplast] + 0.00721216 prot_G01079 [chloroplast] + 0.0118793 prot_G01575 [chloroplast] + 0.0266649 prot_G01619 [chloroplast] + 0.0033811 prot_G01684 [chloroplast] + 0.0170967 prot_G01731 [chloroplast] + 0.0144323 prot_P56761 [chloroplast] + 0.00342562 prot_P56779 [chloroplast] + 0.00150243 prot_P56781 [chloroplast] + 0.0025454 prot_P56782 [chloroplast] + 0.00239724 prot_P56790 [chloroplast] + 0.00163125 prot_P60129 [chloroplast] + 0.00139477 prot_P61839 [chloroplast] + 0.00161446 prot_P62095 [chloroplast] + 0.00152104 prot_P62100 [chloroplast] + 0.00138054 prot_P62109 [chloroplast] + 0.00172321 prot_P62113 [chloroplast] => O2, oxygen [chloroplast] + 4 H+, proton [thylakoidLumen] + 2 Plastoquinol-9 [chloroplast]
   Genes: ATTanz_1_CG10110 and ATTanz_1_CG10500 and ATTanz_1_CG11450 and ATTanz_1_CG11570 and ATTanz_1_1G15490 and ATTanz_1_1G42390 and ATTanz_1_1G59910 and ATTanz_1_1G70640 and ATTanz_1_2G14190 and ATTanz_1_2G29960 and ATTanz_1_3G30260 and ATTanz_1_3G46540 and ATTanz_1_4G28350 and AtCg00070 and AtCg00080 and AtCg00220 and AtCg00270 and AtCg00300 and AtCg00550 and AtCg00560 and AtCg00570 and AtCg00580 and AtCg00690 and AtCg00700

1850. photosystem II, EC 1.10.3.9
   2 H2O, water [chloroplast] + 4 H+, proton [chloroplast] + 4 Photon [chloroplast] + 2 Plastoquinone-9 [chloroplast] + 0.00847227 prot_G00024 [chloroplast] + 0.00585607 prot_G00137 [chloroplast] + 0.00852701 prot_G00232 [chloroplast] + 0.0043989 prot_G00284 [chloroplast] + 0.00411388 prot_G00503 [chloroplast] + 0.00354605 prot_G00579 [chloroplast] + 0.0105973 prot_G00800 [chloroplast] + 0.00334461 prot_G00816 [chloroplast] + 0.00721216 prot_G01079 [chloroplast] + 0.0106965 prot_G01588 [chloroplast] + 0.0033811 prot_G01684 [chloroplast] + 0.0266649 prot_G01698 [chloroplast] + 0.0170967 prot_G01717 [chloroplast] + 0.0144323 prot_P56761 [chloroplast] + 0.00342562 prot_P56779 [chloroplast] + 0.00150243 prot_P56781 [chloroplast] + 0.0025454 prot_P56782 [chloroplast] + 0.00239724 prot_P56790 [chloroplast] + 0.00163125 prot_P60129 [chloroplast] + 0.00139477 prot_P61839 [chloroplast] + 0.00161446 prot_P62095 [chloroplast] + 0.00152104 prot_P62100 [chloroplast] + 0.00138054 prot_P62109 [chloroplast] + 0.00172321 prot_P62113 [chloroplast] => O2, oxygen [chloroplast] + 4 H+, proton [thylakoidLumen] + 2 Plastoquinol-9 [chloroplast]
   Genes: ATTanz_1_CG10360 and ATTanz_1_CG10540 and ATTanz_1_CG11150 and ATTanz_1_CG11570 and ATTanz_1_1G15490 and ATTanz_1_1G42390 and ATTanz_1_1G59910 and ATTanz_1_1G70640 and ATTanz_1_2G14190 and ATTanz_1_2G29960 and ATTanz_1_3G30260 and ATTanz_1_3G46540 and ATTanz_1_4G28350 and AtCg00070 and AtCg00080 and AtCg00220 and AtCg00270 and AtCg00300 and AtCg00550 and AtCg00560 and AtCg00570 and AtCg00580 and AtCg00690 and AtCg00700

1851. photosystem II, EC 1.10.3.9
   2 H2O, water [chloroplast] + 4 H+, proton [chloroplast] + 4 Photon [chloroplast] + 2 Plastoquinone-9 [chloroplast] + 0.00847227 prot_G00024 [chloroplast] + 0.00585607 prot_G00137 [chloroplast] + 0.00852701 prot_G00232 [chloroplast] + 0.0043989 prot_G00284 [chloroplast] + 0.00411388 prot_G00503 [chloroplast] + 0.00354605 prot_G00579 [chloroplast] + 0.0105973 prot_G00800 [chloroplast] + 0.00334461 prot_G00816 [chloroplast] + 0.00721216 prot_G01079 [chloroplast] + 0.0118793 prot_G01589 [chloroplast] + 0.0266649 prot_G01619 [chloroplast] + 0.0170967 prot_G01673 [chloroplast] + 0.0033811 prot_G01684 [chloroplast] + 0.0144323 prot_P56761 [chloroplast] + 0.00342562 prot_P56779 [chloroplast] + 0.00150243 prot_P56781 [chloroplast] + 0.0025454 prot_P56782 [chloroplast] + 0.00239724 prot_P56790 [chloroplast] + 0.00163125 prot_P60129 [chloroplast] + 0.00139477 prot_P61839 [chloroplast] + 0.00161446 prot_P62095 [chloroplast] + 0.00152104 prot_P62100 [chloroplast] + 0.00138054 prot_P62109 [chloroplast] + 0.00172321 prot_P62113 [chloroplast] => O2, oxygen [chloroplast] + 4 H+, proton [thylakoidLumen] + 2 Plastoquinol-9 [chloroplast]
   Genes: ATTanz_1_CG10300 and ATTanz_1_CG10500 and ATTanz_1_CG11250 and ATTanz_1_CG11570 and ATTanz_1_1G15490 and ATTanz_1_1G42390 and ATTanz_1_1G59910 and ATTanz_1_1G70640 and ATTanz_1_2G14190 and ATTanz_1_2G29960 and ATTanz_1_3G30260 and ATTanz_1_3G46540 and ATTanz_1_4G28350 and AtCg00070 and AtCg00080 and AtCg00220 and AtCg00270 and AtCg00300 and AtCg00550 and AtCg00560 and AtCg00570 and AtCg00580 and AtCg00690 and AtCg00700